Amino sugar and nucleotide sugar metabolism - Chlamydia trachomatis RC-L2(s)/46
KEGG pathway ctry00520
Organism: Chlamydia trachomatis RC-L2(s)/46 (Prokaryotes > Bacteria > Chlamydiota > Chlamydia)
The steps and any description are KEGG's general ones. This genome's genes are matched to them by orthology.
Class: Metabolism > Glycan biosynthesis and metabolism

UDP-GlcNAc biosynthesis, prokaryotes, Fru-6P => UDP-GlcNAc (module M00909, complete in this genome)
(1) D-Fructose 6-phosphate => D-Glucosamine 6-phosphate. L-Glutamine + D-Fructose 6-phosphate <=> L-Glutamate + D-Glucosamine 6-phosphate (R00768, EC 2.6.1.16). Catalysed by glutamine---fructose-6-phosphate transaminase (isomerizing): CTRC46_04360.
(2) D-Glucosamine 6-phosphate <=> alpha-D-Glucosamine 1-phosphate. alpha-D-Glucosamine 1-phosphate <=> D-Glucosamine 6-phosphate (R02060, EC 5.4.2.10). Catalysed by phosphoglucosamine mutase: glmM (CTRC46_04355).
(3) alpha-D-Glucosamine 1-phosphate => N-Acetyl-alpha-D-glucosamine 1-phosphate. Acetyl-CoA + alpha-D-Glucosamine 1-phosphate <=> CoA + N-Acetyl-alpha-D-glucosamine 1-phosphate (R05332, EC 2.3.1.157). Catalysed by glucosamine-1-phosphate N-acetyltransferase: CTRC46_03320.
(4) N-Acetyl-alpha-D-glucosamine 1-phosphate => UDP-N-acetyl-alpha-D-glucosamine. UTP + N-Acetyl-alpha-D-glucosamine 1-phosphate <=> Diphosphate + UDP-N-acetyl-alpha-D-glucosamine (R00416, EC 2.7.7.23). Catalysed by UDP-N-acetylglucosamine/UDP-N-acetylgalactosamine diphosphorylase: CTRC46_03785.

UDP-MurNAc biosynthesis, Fru-6P => UDP-MurNAc (module M00995, partly present)
(1) D-Fructose 6-phosphate => D-Glucosamine 6-phosphate. Reaction R00768 (CTRC46_04360), as in step 1 of module M00909.
(2) D-Glucosamine 6-phosphate <=> alpha-D-Glucosamine 1-phosphate. Reaction R02060 (glmM), as in step 2 of module M00909.
(3) alpha-D-Glucosamine 1-phosphate => N-Acetyl-alpha-D-glucosamine 1-phosphate. Reaction R05332 (CTRC46_03320), as in step 3 of module M00909.
(4) N-Acetyl-alpha-D-glucosamine 1-phosphate => UDP-N-acetyl-alpha-D-glucosamine. Reaction R00416 (CTRC46_03785), as in step 4 of module M00909.
(5) UDP-N-acetyl-alpha-D-glucosamine => UDP-N-acetyl-3-(1-carboxyvinyl)-D-glucosamine. Phosphoenolpyruvate + UDP-N-acetyl-alpha-D-glucosamine <=> UDP-N-acetyl-3-(1-carboxyvinyl)-D-glucosamine + Orthophosphate (R00660, EC 2.5.1.7). Catalysed by UDP-N-acetylglucosamine 1-carboxyvinyltransferase: CTRC46_02395.
(6) UDP-N-acetyl-3-(1-carboxyvinyl)-D-glucosamine => UDP-N-acetylmuramate. UDP-N-acetylmuramate + NAD+ <=> UDP-N-acetyl-3-(1-carboxyvinyl)-D-glucosamine + NADH + H+ (R03191, EC 1.3.1.98). Catalysed by UDP-N-acetylmuramate dehydrogenase: murB (CTRC46_04440). Alternatively: UDP-N-acetylmuramate + NADP+ <=> UDP-N-acetyl-3-(1-carboxyvinyl)-D-glucosamine + NADPH + H+ (R03192, EC 1.3.1.98). Catalysed by UDP-N-acetylmuramate dehydrogenase: murB.

Further reactions
* N-Acetyl-alpha-D-galactosamine 1-phosphate <=> UDP-N-acetyl-D-galactosamine. UTP + N-Acetyl-alpha-D-galactosamine 1-phosphate <=> Diphosphate + UDP-N-acetyl-D-galactosamine (R10183, EC 2.7.7.83). Catalysed by UDP-N-acetylglucosamine/UDP-N-acetylgalactosamine diphosphorylase: CTRC46_03785.
* D-Mannose 6-phosphate <=> D-Mannose 1-phosphate (R01818, EC 5.4.2.8). Catalysed by phosphomannomutase: CTRC46_01520.
* alpha-D-Glucose 6-phosphate <=> beta-D-Fructose 6-phosphate (R02740, EC 5.3.1.9). Catalysed by glucose-6-phosphate isomerase: pgi (CTRC46_01975).
* alpha-D-Glucose 6-phosphate <=> D-Fructose 6-phosphate (R13199, EC 5.3.1.9). Catalysed by glucose-6-phosphate isomerase: pgi.
* D-Glucose 1-phosphate <=> ADP-glucose. ATP + D-Glucose 1-phosphate <=> Diphosphate + ADP-glucose (R00948, EC 2.7.7.27). Catalysed by glucose-1-phosphate adenylyltransferase: CTRC46_02585.

Modules complete in this genome
* UDP-GlcNAc biosynthesis, prokaryotes, Fru-6P => UDP-GlcNAc (M00909)
